Path2Models BMID000000142396: Chloroalkane and chloroalkene degradation
Organism: Mycobacterium tuberculosis UT205
5 reactions and 6 genes.
The model assigns no subsystems; reactions are grouped by the KEGG pathway of their KEGG reaction, so a group may be only a fragment of its pathway. Arrows are two-way because the pipeline did not curate directions.

reaction | equation | compartment | EC | gene rule | PMID
trans-1,3-Dichloropropene chlorohydrolase | H2O + (E)-1,3-dichloropropene <-> H(+) + Cl(-) + 3-chloroprop-2-en-1-ol | intracellular | 3.8.1.5 | UDA_1833c or UDA_2296 or UDA_2579 | -
trans-3-Chloro-2-propene-1-ol:NAD+ oxidoreductase | H(+) + NADH(2-) + trans-3-Chloroallyl aldehyde <-> 3-chloroprop-2-en-1-ol + NAD(+) | intracellular | 1.1.1.1 | UDA_0761c or UDA_1862 or UDA_3086 | -
cis-3-chloro-2-propene-1-ol:NAD+ oxidoreductase | H(+) + NADH(2-) + cis-3-Chloroallyl aldehyde <-> cis-3-chloroprop-2-en-1-ol + NAD(+) | intracellular | 1.1.1.1 | UDA_0761c or UDA_1862 or UDA_3086 | -
cis-1,3-Dichloropropene chlorohydrolase | H2O + (Z)-1,3-dichloropropene <-> H(+) + Cl(-) + cis-3-chloroprop-2-en-1-ol | intracellular | 3.8.1.5 | UDA_1833c or UDA_2296 or UDA_2579 | -
1,2-Dichloroethane halidohydrolase | H2O + 1,2-dichloroethane <-> H(+) + 2-chloroethanol + Cl(-) | intracellular | 3.8.1.5 | UDA_1833c or UDA_2296 or UDA_2579 | -

Genes: UDA_1833c, UDA_2296, UDA_2579, UDA_0761c, UDA_1862, UDA_3086